One subsystem of Path2Models BMID000000140498, a genome-scale metabolic model of Thermus thermophilus (strain HB8 / ATCC 27634 / DSM 579): 26 reactions and 52 genes.
The model assigns no subsystems; reactions are grouped by the KEGG pathway of their KEGG reaction, so a group may be only a fragment of its pathway. Arrows are two-way because the pipeline did not curate directions.

reaction | equation | compartment | EC | gene rule | PMID
10-Formyltetrahydrofolate:L-methionyl-tRNA N-formyltransferase | (6S)-5,6,7,8-tetrahydrofolate + N-formylmethionyl-tRNA(fMet) <-> 10-formyltetrahydrofolate(2-) + Met-tRNA(Met) | intracellular | 2.1.2.9 | fmt [TTHA0320] | -
L-Methionine:tRNAMet ligase (AMP-forming) | H(+) + diphosphate(3-) + AMP + Met-tRNA(Met) <-> ATP + L-methionine zwitterion + tRNA(Met) | intracellular | 6.1.1.10 | metG [TTHA1298] or MetaCyc_GH8R_1332_MONOMER | -
L-Cysteine:tRNA(Cys) ligase (AMP-forming) | H(+) + ATP + L-cysteine zwitterion + tRNA(Cys) <-> diphosphate(3-) + AMP + L-cysteinyl-tRNA(Cys) | intracellular | 6.1.1.16 | cysS [TTHA0893] or MetaCyc_GH8R_926_MONOMER | -
L-glutamate:tRNA(Glu) ligase (AMP-forming) | ATP + L-glutamate + tRNA(Glu) <-> diphosphate(3-) + AMP + L-glutamyl-tRNA(Glu) | intracellular | 6.1.1.17, 6.1.1.24 | gltX [TTHA0438] or MetaCyc_GH8R_459_MONOMER | -
Glu-tRNA(Gln):L-glutamine amido-ligase(ADP-forming) | H2O + ATP + L-glutamine zwitterion + L-glutamyl-tRNA(Glu) <-> 2 H(+) + ADP + L-glutamate + Gln-tRNA(Gln) + phosphate | intracellular | 6.3.5.7 | gatB [TTHA0366] or gatA [TTHA0573] or gatC [TTHA0876] or TTH_RS09125 [TTHA1797] or MetaCyc_GH8R_384_MONOMER or MetaCyc_GH8R_598_MONOMER or MetaCyc_GH8R_909_MONOMER | -
L-Glutamine:tRNA(Gln) ligase (AMP-forming) | H(+) + diphosphate(3-) + AMP + Gln-tRNA(Gln) <-> ATP + L-glutamine zwitterion + tRNA(Gln) | intracellular | 6.1.1.18 | TTH_RS02865 [TTHA0549] or MetaCyc_GH8R_574_MONOMER | -
Asp-tRNA(Asn):L-glutamine amido-ligase (ADP-forming) | H2O + ATP + L-glutamine zwitterion + L-aspartyl-tRNA(Asn) <-> 2 H(+) + ADP + L-glutamate + Asn-tRNA(Asn) + phosphate | intracellular | 6.3.5.6 | gatB [TTHA0366] or gatA [TTHA0573] or gatC [TTHA0876] or TTH_RS09125 [TTHA1797] | -
L-Asparagine:tRNA(Asn) ligase (AMP-forming) | H(+) + diphosphate(3-) + AMP + Asn-tRNA(Asn) <-> L-asparagine zwitterion + ATP + tRNA(Asn) | intracellular | 6.1.1.22 | asnS [TTHA0708] or MetaCyc_GH8R_738_MONOMER | -
L-Aspartate:tRNAAsp ligase (AMP-forming) | ATP + L-aspartate(1-) + tRNA(Asn) <-> diphosphate(3-) + AMP + L-aspartyl-tRNA(Asn) | intracellular | 6.1.1.-, 6.1.1.23 | aspS [TTHA1452] | -
L-Aspartate:tRNA(Asp) ligase (AMP-forming) | ATP + L-aspartate(1-) + tRNA(Asp) <-> diphosphate(3-) + AMP + L-aspartyl-tRNA(Asn) | intracellular | 6.1.1.12, 6.1.1.23 | aspS [TTHA0711] or aspS [TTHA1452] or MetaCyc_GH8R_741_MONOMER or MetaCyc_GH8R_1488_MONOMER | -
L-Isoleucine:tRNA(Ile) ligase (AMP-forming) | H(+) + diphosphate(3-) + AMP + L-isoleucyl-tRNA(Ile) <-> L-isoleucine zwitterion + ATP + tRNA(Ile) | intracellular | 6.1.1.5 | ileS [TTHA1067] or MetaCyc_GH8R_1099_MONOMER | -
L-Histidine:tRNA(His) ligase (AMP-forming) | H(+) + diphosphate(3-) + AMP + L-histidyl-tRNA(His) <-> L-histidine zwitterion + ATP + tRNA(His) | intracellular | 6.1.1.21 | hisS [TTHA0712] or MetaCyc_GH8R_742_MONOMER | -
L-Phenylalanine:tRNA(Ala) ligase (AMP-forming) | H(+) + diphosphate(3-) + AMP + L-phenylalanyl-tRNA(Phe) <-> ATP + tRNA(Phe) + L-phenylalanine | intracellular | 6.1.1.20 | pheS [TTHA1958] or pheT [TTHA1959] or MetaCyc_GH8R_2009_MONOMER or MetaCyc_GH8R_2008_MONOMER | -
L-Arginine:tRNA(Arg) ligase (AMP-forming) | 2 H(+) + diphosphate(3-) + AMP + Arg-tRNA(Arg) <-> ATP + L-argininium(1+) + tRNA(Arg) | intracellular | 6.1.1.19 | TTH_RS00510 [TTHA0098] or MetaCyc_GH8R_102_MONOMER | -
glycine:tRNA(Gly) ligase (AMP-forming) | H(+) + diphosphate(3-) + AMP + glycyl-tRNA(Gly) <-> glycine + ATP + tRNA(Gly) | intracellular | 6.1.1.14 | TTH_RS02830 [TTHA0543] or MetaCyc_GH8R_568_MONOMER | -
L-Serine:tRNA(Ser) ligase (AMP-forming) | H(+) + diphosphate(3-) + AMP + L-seryl-tRNA(Ser) <-> ATP + L-serine + tRNA(Ser) | intracellular | 6.1.1.11 | serS [TTHA0875] or MetaCyc_GH8R_908_MONOMER | -
L-serine:tRNASec ligase (AMP-forming) | H(+) + ATP + L-serine + tRNA(Sec) <-> diphosphate(3-) + AMP + L-seryl-tRNA(Sec) | intracellular | 6.1.1.11 | serS [TTHA0875] or MetaCyc_GH8R_908_MONOMER | -
L-Valine:tRNAVal ligase (AMP-forming) | H(+) + diphosphate(3-) + AMP + L-valyl-tRNA(Val) <-> L-valine zwitterion + ATP + tRNA(Val) | intracellular | 6.1.1.9 | TTH_RS05930 [TTHA1169] or MetaCyc_GH8R_1201_MONOMER | -
L-Alanine:tRNA(Ala) ligase (AMP-forming) | H(+) + diphosphate(3-) + AMP + Ala-tRNA(Ala) <-> ATP + L-alanine zwitterion + tRNA(Ala) | intracellular | 6.1.1.7 | alaS [TTHA1831] or MetaCyc_GH8R_154_MONOMER or MetaCyc_GH8R_1876_MONOMER | -
L-Lysine:tRNALys ligase (AMP-forming) | H(+) + ATP + L-lysinium(1+) + MNXM95609 <-> diphosphate(3-) + AMP + L-lysyl-tRNA(Lys) | intracellular | 6.1.1.6 | lysS [TTHA1041] or MetaCyc_GH8R_1073_MONOMER | -
L-Leucine:tRNA(Leu) ligase (AMP-forming) | H(+) + diphosphate(3-) + AMP + Leu-tRNA(Leu) <-> L-leucine zwitterion + ATP + tRNA(Leu) | intracellular | 6.1.1.4 | leuS [TTHA0161] or MetaCyc_GH8R_169_MONOMER | -
L-Threonine:tRNA(Thr) ligase (AMP-forming) | H(+) + diphosphate(3-) + AMP + L-threonyl-tRNA(Thr) <-> L-threonine zwitterion + ATP + tRNA(Thr) | intracellular | 6.1.1.3 | thrS [TTHA1875] or MetaCyc_GH8R_1920_MONOMER | -
L-Tryptophan -tRNA(Trp) ligase (AMP-forming) | H(+) + diphosphate(3-) + AMP + L-tryptophyl-tRNA(Trp) <-> ATP + tRNA(Trp) + L-tryptophan zwitterion | intracellular | 6.1.1.2 | trpS [TTHA1227] or MetaCyc_GH8R_1260_MONOMER | -
L-Tyrosine:tRNA(Tyr) ligase (AMP-forming) | H(+) + diphosphate(3-) + AMP + L-tyrosyl-tRNA(Tyr) <-> ATP + L-tyrosine zwitterion + tRNA(Tyr) | intracellular | 6.1.1.1 | tyrS [TTHA1399] or MetaCyc_GH8R_1435_MONOMER | -
L-proline:tRNA(Pro) ligase (AMP-forming) | H(+) + diphosphate(3-) + AMP + L-prolyl-tRNA(Pro) <-> L-proline + ATP + tRNA(Pro) | intracellular | 6.1.1.15 | proS [TTHA0115] or MetaCyc_GH8R_121_MONOMER | -
L-Glutamate:tRNA(Gln) ligase (AMP-forming) | H(+) + ATP + tRNA(Gln) + L-glutamate <-> diphosphate(3-) + AMP + L-glutamyl-tRNA(Glu) | intracellular | 6.1.1.24 | MetaCyc_GH8R_459_MONOMER | -

Subsystem: Aminoacyl-tRNA biosynthesis